haeplu (asaldivar93/haematococcus_lacustris): G_Cofactor recycling
Organism: an organism or community that the file does not name
4 reactions and 2 genes.

1. ferrocytochrome c recycle, chloroplast
   2 Ferricytochrome c + Nicotinamide adenine dinucleotide - reduced <=> 2 Ferrocytochrome c + H+ + Nicotinamide adenine dinucleotide  (chloroplast)

2. ferrocytochrome b5 recycle, cytosol
   2 Ferricytochrome b5 + Nicotinamide adenine dinucleotide - reduced <=> 2 Ferrocytochrome b5 + H+ + Nicotinamide adenine dinucleotide  (cytoplasm)

3. electron transfer flavoprotein
   Electron transfer flavoprotein oxidized + Flavin adenine dinucleotide reduced => Electron transfer flavoprotein reduced + Flavin adenine dinucleotide oxidized  (mitochondrion)
   Genes: KAL6753258.1

4. Electron transfer flavoprotein-ubiquinone oxidoreductase
   Electron transfer flavoprotein reduced + Ubiquinone => Electron transfer flavoprotein oxidized + Ubiquinol  (mitochondrion)
   Genes: KAL6746459.1

Genes: KAL6753258.1, KAL6746459.1